Lactobacillus rhamnosus strain 390_LRHA (Tjmoutinho/Lactobacillus): Phenylalanine metabolism
Organism: Lacticaseibacillus rhamnosus
3 reactions and 6 genes.
The model file names no subsystems; reactions are grouped by the subsystem or pathway that their identifiers have in BiGG, VMH, KEGG or MetaCyc, so a group may be only a fragment of its pathway.

1. 2-phenylacetamide amidohydrolase, EC 3.5.1.4
   H2O + H+ + 2-Phenylacetamide ⇌ NH3 + PACT  (cytosol)
   Genes: 47715__SBML_DOTjSBML_DOT__peg_._1619

2. acetaldehyde:NAD+ oxidoreductase (CoA-acetylating), EC 1.2.1.10
   NAD + CoA + Acetaldehyde ⇌ NADH + Acetyl-CoA + H+  (cytosol)
   Genes: 47715__SBML_DOTjSBML_DOT__peg_._1226

3. L-Phenylalanine:2-oxoglutarate aminotransferase, EC 2.6.1.1, 2.6.1.5, 2.6.1.57
   2-Oxoglutarate + L-Phenylalanine ⇌ L-Glutamate + Phenylpyruvate  (cytosol)
   Genes: (47715__SBML_DOTjSBML_DOT__peg_._1959 or 47715__SBML_DOTjSBML_DOT__peg_._665) or (47715__SBML_DOTjSBML_DOT__peg_._192 or 47715__SBML_DOTjSBML_DOT__peg_._633)

Genes: 47715__SBML_DOTjSBML_DOT__peg_._1619, 47715__SBML_DOTjSBML_DOT__peg_._1226, 47715__SBML_DOTjSBML_DOT__peg_._1959, 47715__SBML_DOTjSBML_DOT__peg_._665, 47715__SBML_DOTjSBML_DOT__peg_._192, 47715__SBML_DOTjSBML_DOT__peg_._633